Aromatic Compound degradation in an organism or community that the file does not name
Subsystem of SRR9274816.asm1 (Gibbons-Lab/2021_microbiome_course_data), a genome-scale metabolic model of an organism or community that the file does not name. It holds 4 reactions and 2 genes.
The model file names no subsystems; reactions are grouped by the subsystem or pathway that their identifiers have in BiGG, VMH, KEGG or MetaCyc, so a group may be only a fragment of its pathway.

1. 2-[hydroxy(phenyl)methyl]-succinyl-CoA dehydrogenase (HMPSCD)
   (Hydroxymethylphenyl)succinyl-CoA + NAD+ <-> H+ + NADH + O-Succinylbenzoyl-CoA  (cytosol)
   Genes: k141_44_34 and k141_50_57

2. Benzoylsuccinyl-CoA thiolase (BSCT)
   CoA + 4 H+ + O-Succinylbenzoyl-CoA <-> Benzoyl-CoA + Succinyl-CoA  (cytosol)

3. Succinyl:benzoate CoA transferase (SUCBZT1)
   Benzoate + 4 H+ + Succinyl-CoA <-> Benzoyl-CoA + Succinate  (cytosol)

4. Benzaldehyde dehydrogenase (BZDH), EC 1.2.1.28, 1.2.1.29
   Benzaldehyde + H2O + NAD+ <-> Benzoate + 2 H+ + NADH  (cytosol)